Cardiolipin Biosynthesis CL(a-13:0/a-17:0/i-14:0/i-16:0) (SMP0044441, PW045345)

Organism: Homo sapiens
Category: Disease

Summary:
Cardiolipin (CL) is an important component of the inner mitochondrial membrane where it constitutes about 20% of the total lipid composition. It is essential for the optimal function of numerous enzymes that are involved in mitochondrial energy metabolism. (Wikipedia) Cardiolipin biosynthesis occurs mainly in the mitochondria, but there also exists an alternative synthesis route for CDP-diacylglycerol that takes place in the endoplasmic reticulum. This second route may supplement this pathway. All membrane-localized enzymes are coloured dark green in the image. First, dihydroxyacetone phosphate (or glycerone phosphate) from glycolysis is used by the cytosolic enzyme glycerol-3-phosphate dehydrogenase [NAD(+)] to synthesize sn-glycerol 3-phosphate. Second, the mitochondrial outer membrane enzyme glycerol-3-phosphate acyltransferase esterifies an acyl-group to the sn-1 position of sn-glycerol 3-phosphate to form 1-acyl-sn-glycerol 3-phosphate (lysophosphatidic acid or LPA). Third, the enzyme 1-acyl-sn-glycerol-3-phosphate acyltransferase converts LPA into phosphatidic acid (PA or 1,2-diacyl-sn-glycerol 3-phosphate) by esterifying an acyl-group to the sn-2 position of the glycerol backbone. PA is then transferred to the inner mitochondrial membrane to continue cardiolipin synthesis. Fourth, magnesium-dependent phosphatidate cytidylyltransferase catalyzes the conversion of PA into CDP-diacylglycerol. Fifth, CDP-diacylglycerol--glycerol-3-phosphate 3-phosphatidyltransferase synthesizes phosphatidylglycerophosphate (PGP). Sixth, phosphatidylglycerophosphatase and protein-tyrosine phosphatase dephosphorylates PGP to form phosphatidylglycerol (PG). Last, cardiolipin synthase catalyzes the synthesis of cardiolipin by transferring a phosphatidyl group from a second CDP-diacylglycerol to PG. It requires a divalent metal cation cofactor. Newly synthesized cardiolipins undergo remodeling, a process carried out by the enzyme tafazzin. A mutated tafazzin gene disrupts this post-synthetic remodeling and causes Barth syndrome (BTHS), an X-linked human disease (PMID: 16973164). BTHS patients seem to lack acyl specificity and consequently, many potential cardiolipin species can exist (PMID: 16226238).

Reactions:
1. NADH + Dihydroxyacetone phosphate + Hydrogen Ion => NAD + Glycerol 3-phosphate; catalyst: Glycerol-3-phosphate dehydrogenase [NAD(+)], cytoplasmic (GPD1)
2. Anteisotridecanoyl-CoA + Glycerol 3-phosphate => Coenzyme A + LPA(a-13:0/0:0); catalyst: Glycerol-3-phosphate acyltransferase 1, mitochondrial (GPAM)
3. Anteisoheptadecanoyl-CoA + LPA(a-13:0/0:0) => Coenzyme A + PA(a-13:0/a-17:0); catalyst: 1-acyl-sn-glycerol-3-phosphate acyltransferase epsilon (AGPAT5)
4. Cytidine triphosphate + PA(a-13:0/a-17:0) => CDP-DG(a-13:0/a-17:0) + Pyrophosphate; catalyst: Phosphatidate cytidylyltransferase 2 (CDS2); EC 2.7.7.41
5. CDP-DG(a-13:0/a-17:0) + Glycerol 3-phosphate => Cytidine monophosphate + PGP(a-13:0/a-17:0); catalyst: CDP-diacylglycerol--glycerol-3-phosphate 3-phosphatidyltransferase, mitochondrial (PGS1); EC 2.7.8.5
6. Water + PGP(a-13:0/a-17:0) => PG(a-13:0/a-17:0) + Phosphate; catalyst: Phosphatidylglycerophosphatase and protein-tyrosine phosphatase 1 (PTPMT1)
7. CDP-DG(i-14:0/i-16:0) + PG(a-13:0/a-17:0) => Cytidine monophosphate + CL(a-13:0/a-17:0/i-14:0/i-16:0); catalyst: Cardiolipin synthase (CRLS1)

Linked pathways:
Glycolysis via Dihydroxyacetone phosphate

Proteins:
Phosphatidate cytidylyltransferase 2 (CDS2, O95674); Cardiolipin synthase (CRLS1, Q9UJA2); CDP-diacylglycerol--glycerol-3-phosphate 3-phosphatidyltransferase, mitochondrial (PGS1, Q32NB8); Glycerol-3-phosphate acyltransferase 1, mitochondrial (GPAM, Q9HCL2); Glycerol-3-phosphate dehydrogenase [NAD(+)], cytoplasmic (GPD1, P21695); Phosphatidylglycerophosphatase and protein-tyrosine phosphatase 1 (PTPMT1, Q8WUK0); 1-acyl-sn-glycerol-3-phosphate acyltransferase epsilon (AGPAT5, Q9NUQ2)

Metabolites:
Anteisoheptadecanoyl-CoA; Anteisotridecanoyl-CoA; CDP-DG(a-13:0/a-17:0); CDP-DG(i-14:0/i-16:0); CL(a-13:0/a-17:0/i-14:0/i-16:0); Coenzyme A; Cytidine monophosphate; Cytidine triphosphate; Dihydroxyacetone phosphate; Glycerol 3-phosphate; Hydrogen Ion; LPA(a-13:0/0:0); NAD; NADH; PA(a-13:0/a-17:0); PG(a-13:0/a-17:0); PGP(a-13:0/a-17:0); Phosphate; Pyrophosphate; Water

References:
PMID 16678169, PMID 21173190, PMID 22409430, PMID 18238778, PMID 16460752, PMID 24549054, PMID 7772607, PMID 14702039, PMID 17974005